One subsystem of EMBL GEMs Paenibacillus ihumii AT5, a genome-scale metabolic model of Paenibacillus ihumii AT5: 42 reactions and 19 genes.
The model file names no subsystems; reactions are grouped by the subsystem or pathway that their identifiers have in BiGG, VMH, KEGG or MetaCyc, so a group may be only a fragment of its pathway.

- Butanoyl-CoA + FAD <=> Crotonoyl-CoA + FADH2 in the cytosol. Acyl-CoA dehydrogenase (butanoyl-CoA) (EC 1.3.99.3), encoded by WP_055108069.1.
- FAD + Hexanoyl-CoA (n-C6:0CoA) <=> FADH2 + Trans-Hex-2-enoyl-CoA in the cytosol. Acyl-CoA dehydrogenase (hexanoyl-CoA) (EC 1.3.99.3), encoded by WP_055108069.1.
- FAD + Octanoyl-CoA (n-C8:0CoA) <=> FADH2 + Trans-Oct-2-enoyl-CoA in the cytosol. Acyl-CoA dehydrogenase (octanoyl-CoA) (EC 1.3.99.3), encoded by WP_055108069.1.
- (S)-3-Hydroxyoctanoyl-CoA <=> H2O + Trans-Oct-2-enoyl-CoA in the cytosol. 3-hydroxyacyl-CoA dehydratase (3-hydroxyoctanoyl-CoA) (EC 4.2.1.74), no gene assigned.
- FAD + Tetradecanoyl-CoA (n-C14:0CoA) <=> FADH2 + Trans-Tetradec-2-enoyl-CoA in the cytosol. Acyl-CoA dehydrogenase (tetradecanoyl-CoA) (EC 1.3.99.3), encoded by WP_055108069.1.
- Tetradecenoyl-CoA (n-C14:1CoA) <=> Trans-Tetradec-2-enoyl-CoA in the cytosol. 3-cis-2-trans-enoyl-CoA isomerase (EC 5.3.3.8), encoded by WP_055108835.1.
- FAD + Palmitoyl-CoA (n-C16:0CoA) <=> FADH2 + Trans-Hexadec-2-enoyl-CoA in the cytosol. Acyl-CoA dehydrogenase (hexadecanoyl-CoA) (EC 1.3.99.3), encoded by WP_055108069.1.
- Hexadecenoyl-CoA (n-C16:1CoA) <=> Trans-Hexadec-2-enoyl-CoA in the cytosol. 3-cis-2-trans-enoyl-CoA isomerase (EC 5.3.3.8), encoded by WP_055108835.1.
- FAD + Stearoyl-CoA (n-C18:0CoA) <=> FADH2 + Trans-Octadec-2-enoyl-CoA in the cytosol. Acyl-CoA dehydrogenase (octadecanoyl-CoA), encoded by WP_055108069.1.
- Octadecenoyl-CoA (n-C18:1CoA) <=> Trans-Octadec-2-enoyl-CoA in the cytosol. 3-cis-2-trans-enoyl-CoA isomerase (EC 5.3.3.8), encoded by WP_055108835.1.
- 2 Acetyl-CoA <=> Acetoacetyl-CoA + CoA in the cytosol. Acetyl-CoA C-acetyltransferase (EC 2.3.1.9), encoded by WP_055108066.1.
- Acetoacetyl-CoA + H+ + NADH <=> (S)-3-Hydroxybutanoyl-CoA + NAD+ in the cytosol. 3-hydroxyacyl-CoA dehydrogenase (acetoacetyl-CoA) (EC 1.1.1.35), encoded by WP_055107807.1.
- (S)-3-Hydroxybutanoyl-CoA + NAD+ => Acetoacetyl-CoA + H+ + NADH in the cytosol. 3-hydroxyacyl-CoA dehydrogenase (acetoacetyl-CoA) (EC 1.1.1.35), encoded by WP_055108835.1.
- Acetyl-CoA + Butanoyl-CoA <=> 3-Oxohexanoyl-CoA + CoA in the cytosol. Acetyl-CoA C-acyltransferase (butanoyl-CoA) (r) (EC 2.3.1.9), encoded by WP_055108066.1 or WP_055108286.1.
- 3-Oxohexanoyl-CoA + H+ + NADH <=> (S)-3-Hydroxyhexanoyl-CoA + NAD+ in the cytosol. 3-hydroxyacyl-CoA dehydrogenase (3-oxohexanoyl-CoA) (EC 1.1.1.35), encoded by WP_055107807.1 or WP_055108287.1.
- (S)-3-Hydroxyhexanoyl-CoA + NAD+ => 3-Oxohexanoyl-CoA + H+ + NADH in the cytosol. 3-hydroxyacyl-CoA dehydrogenase (3-oxohexanoyl-CoA) (EC 1.1.1.35), encoded by WP_055108835.1.
- Acetyl-CoA + Hexanoyl-CoA (n-C6:0CoA) <=> 3-Oxooctanoyl-CoA + CoA in the cytosol. Acetyl-CoA C-acyltransferase (hexanoyl-CoA) (r) (EC 2.3.1.9), encoded by WP_055108066.1 or WP_055108286.1.
- 3-Oxooctanoyl-CoA + H+ + NADH <=> (S)-3-Hydroxyoctanoyl-CoA + NAD+ in the cytosol. 3-hydroxyacyl-CoA dehydrogenase (3-oxooctanoyl-CoA) (EC 1.1.1.35), encoded by WP_055107807.1 or WP_055108287.1.
- (S)-3-Hydroxyoctanoyl-CoA + NAD+ => 3-Oxooctanoyl-CoA + H+ + NADH in the cytosol. 3-hydroxyacyl-CoA dehydrogenase (3-oxooctanoyl-CoA) (EC 1.1.1.35), encoded by WP_055108835.1.
- Acetyl-CoA + Octanoyl-CoA (n-C8:0CoA) <=> 3-Oxodecanoyl-CoA + CoA in the cytosol. Acetyl-CoA C-acyltransferase (octanoyl-CoA) (r) (EC 2.3.1.9), encoded by WP_055108066.1 or WP_055108286.1.
- 3-Oxodecanoyl-CoA + H+ + NADH <=> (S)-3-Hydroxydecanoyl-CoA + NAD+ in the cytosol. 3-hydroxyacyl-CoA dehydrogenase (3-oxodecanoyl-CoA) (EC 1.1.1.35), encoded by WP_055107807.1 or WP_055108287.1.
- (S)-3-Hydroxydecanoyl-CoA + NAD+ => 3-Oxodecanoyl-CoA + H+ + NADH in the cytosol. 3-hydroxyacyl-CoA dehydrogenase (3-oxodecanoyl-CoA) (EC 1.1.1.35), encoded by WP_055108835.1.
- 3-Oxododecanoyl-CoA + CoA => Acetyl-CoA + Decanoyl-CoA (n-C10:0CoA) in the cytosol. Acetyl-CoA C-acyltransferase (decanoyl-CoA) (r) (EC 2.3.1.9), encoded by WP_055108066.1.
- Acetyl-CoA + Dodecanoyl-CoA (n-C12:0CoA) <=> 3-Oxotetradecanoyl-CoA + CoA in the cytosol. Acetyl-CoA C-acyltransferase (dodecanoyl-CoA) (r) (EC 2.3.1.9), encoded by WP_055108066.1.
- 3-Oxotetradecanoyl-CoA + H+ + NADH <=> (S)-3-Hydroxytetradecanoyl-CoA + NAD+ in the cytosol. 3-hydroxyacyl-CoA dehydrogenase (3-oxotetradecanoyl-CoA) (EC 1.1.1.35), encoded by WP_055107807.1 or WP_055108287.1.
- (S)-3-Hydroxytetradecanoyl-CoA + NAD+ => 3-Oxotetradecanoyl-CoA + H+ + NADH in the cytosol. 3-hydroxyacyl-CoA dehydrogenase (3-oxotetradecanoyl-CoA) (EC 1.1.1.35), encoded by WP_055108835.1.
- Acetyl-CoA + Tetradecanoyl-CoA (n-C14:0CoA) <=> 3-Oxohexadecanoyl-CoA + CoA in the cytosol. Acetyl-CoA C-acyltransferase (tetradecanoyl-CoA) (r) (EC 2.3.1.9), encoded by WP_055108066.1 or WP_055108286.1.
- 3-Oxohexadecanoyl-CoA + H+ + NADH <=> (S)-3-Hydroxyhexadecanoyl-CoA + NAD+ in the cytosol. 3-hydroxyacyl-CoA dehydrogenase (3-oxohexadecanoyl-CoA) (EC 1.1.1.35), encoded by WP_055107807.1 or WP_055108287.1.
- (S)-3-Hydroxyhexadecanoyl-CoA + NAD+ => 3-Oxohexadecanoyl-CoA + H+ + NADH in the cytosol. 3-hydroxyacyl-CoA dehydrogenase (3-oxohexadecanoyl-CoA) (EC 1.1.1.35), encoded by WP_055108835.1.
- Acetyl-CoA + ATP + Bicarbonate => ADP + H+ + Malonyl-CoA + Phosphate in the cytosol. Acetyl-CoA carboxylase (EC 6.4.1.2), encoded by WP_055107685.1 and WP_055107686.1 and WP_055107797.1 and WP_055108814.1 and WP_055108815.1.
- Acyl carrier protein + Malonyl-CoA <=> CoA + Malonyl-[acyl-carrier protein] in the cytosol. Malonyl-CoA-ACP transacylase (EC 2.3.1.86), no gene assigned.
- Acetoacetyl-ACP + 14 H+ + 4 Malonyl-[acyl-carrier protein] + 10 NADPH => 4 Acyl carrier protein + 4 CO2 + Dodecanoyl-ACP (n-C12:0ACP) + 5 H2O + 10 NADP+ in the cytosol. Fatty acid biosynthesis (n-C12:0), no gene assigned.
- Acyl carrier protein + Acetyl-CoA <=> Acetyl-ACP + CoA in the cytosol. Acetyl-CoA ACP transacylase (EC 2.3.1.86), encoded by WP_055106865.1 or WP_055108502.1 or WP_074048652.1 or (WP_019638123.1 and WP_055106865.1).
- Acetyl-ACP + H+ + Malonyl-[acyl-carrier protein] => Acyl carrier protein + Acetoacetyl-ACP + CO2 in the cytosol. Beta-ketoacyl-ACP synthase (EC 2.3.1.86), encoded by WP_055106865.1 or WP_055108502.1 or WP_074048652.1 or (WP_055108502.1 and WP_074048652.1).
- Dodecanoyl-ACP (n-C12:0ACP) + 2 H+ + Malonyl-[acyl-carrier protein] + NADPH => (R)-3-Hydroxytetradecanoyl-[acyl-carrier protein] + Acyl carrier protein + CO2 + NADP+ in the cytosol. 3-hydroxy-myristoyl-ACP synthesis, encoded by (WP_055108325.1 and WP_074048652.1) or (WP_055106752.1 and WP_055108502.1 and WP_074048652.1) or (WP_055107134.1 and WP_055108502.1 and WP_074048652.1) or (WP_055108500.1 and WP_055108502.1 and WP_074048652.1).
- Acetyl-CoA + H+ + Malonyl-[acyl-carrier protein] => Acetoacetyl-ACP + CO2 + CoA in the cytosol. Beta-ketoacyl-ACP synthase (2) (EC 2.3.1.180), encoded by WP_055106865.1 or WP_055108502.1 or WP_074048652.1 or (WP_055108502.1 and WP_074048652.1).
- H+ + Malonyl-[acyl-carrier protein] => Acetyl-ACP + CO2 in the cytosol. Malonyl-ACP decarboxylase (EC 4.1.1.87), encoded by WP_055106865.1 or WP_055108502.1 or WP_074048652.1.
- Decanoyl-CoA (n-C10:0CoA) + FAD <=> Trans-Dec-2-enoyl-CoA + FADH2 in the cytosol. Acyl-CoA dehydrogenase (decanoyl-CoA) (EC 1.3.99.3), encoded by WP_055108069.1.
- 3-Oxododecanoyl-CoA + H+ + NADH <=> (S)-3-Hydroxydodecanoyl-CoA + NAD+ in the cytosol. 3-hydroxyacyl-CoA dehydrogenase (3-oxododecanoyl-CoA) (EC 1.1.1.35), encoded by WP_055107807.1 or WP_055108287.1.
- (S)-3-Hydroxydodecanoyl-CoA + NAD+ => 3-Oxododecanoyl-CoA + H+ + NADH in the cytosol. 3-hydroxyacyl-CoA dehydrogenase (3-oxododecanoyl-CoA) (EC 1.1.1.35), encoded by WP_055108835.1.
- 3-Oxooctadecanoyl-CoA + H+ + NADH <=> (S)-3-Hydroxyoctadecanoyl-CoA + NAD+ in the cytosol. 3-hydroxyacyl-CoA dehydrogenase (3-oxooctadecanoyl-CoA), peroxisomal (EC 1.1.1.35), encoded by WP_055107807.1.
- (S)-3-Hydroxyoctadecanoyl-CoA + NAD+ => 3-Oxooctadecanoyl-CoA + H+ + NADH in the cytosol. 3-hydroxyacyl-CoA dehydrogenase (3-oxooctadecanoyl-CoA) (EC 1.1.1.35), encoded by WP_055108835.1.

Genes: WP_055108066.1, WP_055108286.1, WP_055107685.1, WP_055107686.1, WP_055107797.1, WP_055108814.1, WP_055108815.1, WP_055108069.1, WP_055106865.1, WP_055108502.1, WP_074048652.1, WP_019638123.1, WP_055108835.1, WP_055107807.1, WP_055108287.1, WP_055108325.1, WP_055106752.1, WP_055107134.1, WP_055108500.1

Subsystem: Membrane Lipid Metabolism